Amino sugar and nucleotide sugar metabolism in Chlamydomonas reinhardtii
Subsystem of iCre1355_hetero (pramotec/GSMN_chlamy), a genome-scale metabolic model of Chlamydomonas reinhardtii. It holds 10 reactions and 11 genes.

- UDP-D-xylose <-> UDP-L-arabinose in the cytosol. UDP-L-arabinose 4-epimerase (EC 5.1.3.5), encoded by Cre09.g401022.t1.2.
- UDP-L-arabinose + H2O -> L-Arabinose + UDP + H+ in the cytosol. UDP-L-arabinose degradation, no gene assigned.
- ATP + L-Arabinose -> ADP + beta-L-Arabinose 1-phosphate + H+ in the cytosol. ATP:L-arabinose 1-phosphotransferase (EC 2.7.1.46), encoded by Cre03.g185300.t1.2.
- UDP + beta-L-Arabinose 1-phosphate + H+ -> Phosphate + UDP-L-arabinose in the cytosol. UTP:UTP-monosaccharide-1-phosphate uridylyltransferase (EC 2.7.7.37), encoded by Cre07.g345300.t1.1 or Cre16.g696000.t1.2 or Cre14.g621751.t1.1.
- UDP-galactose + 2 NAD+ + H2O -> UDP-D-galacturonate + 2 NADH + 3 H+ in the cytosol. UDP-D-galactose:NAD+ 6-oxidoreductase (EC 1.1.1.-), encoded by Cre14.g630400.t1.2.
- N-Acetyl-D-glucosamine 6-phosphate <-> N-Acetyl-D-glucosamine 1-phosphate in the cytosol. N-Acetyl-D-glucosamine 1-phosphate 1,6-phosphomutase (EC 5.4.2.3), encoded by Cre08.g379700.t1.2.
- UTP + N-Acetyl-D-glucosamine 1-phosphate + H+ <-> Diphosphate + UDP-N-acetyl-D-glucosamine in the cytosol. UTP:N-acetyl-alpha-D-glucosamine-1-phosphate uridylyltransferase (EC 2.7.7.23), encoded by Cre07.g345300.t1.1 or Cre16.g696000.t1.2 or Cre14.g621751.t1.1.
- D-Glucosamine 6-phosphate + H2O <-> beta-D-Fructose 6-phosphate + Ammonium in the cytosol. D-glucosamine-6-phosphate aminohydrolase (ketol isomerizing) (EC 3.5.99.6), encoded by Cre01.g034400.t1.1 or Cre08.g370650.t1.2.
- L-Glutamine + beta-D-Fructose 6-phosphate -> L-Glutamate + D-Glucosamine 6-phosphate in the cytosol. L-glutamine:D-fructose-6-phosphate isomerase (deaminating) (EC 2.6.1.16), encoded by Cre08.g375500.t1.2.
- Acetyl-CoA + D-Glucosamine 6-phosphate -> CoA + N-Acetyl-D-glucosamine 6-phosphate + H+ in the cytosol. acetyl-CoA:D-glucosamine-6-phosphate N-acetyltransferase, encoded by Cre12.g560200.t1.2.